Lactobacillus paracasei strain DmW_181 (Tjmoutinho/Lactobacillus): Glycine, serine and threonine metabolism
Organism: Lacticaseibacillus paracasei
20 reactions and 23 genes.
The model file names no subsystems; reactions are grouped by the subsystem or pathway that their identifiers have in BiGG, VMH, KEGG or MetaCyc, so a group may be only a fragment of its pathway.

1. ATP:L-aspartate 4-phosphotransferase (rxn00337_c), EC 2.7.2.4
   ATP + L-Aspartate <=> ADP + 4-Phospho-L-aspartate  (cytosol)
   Genes: 1597__SBML_DOTpSBML_DOT__peg_._1481 or 1597__SBML_DOTpSBML_DOT__peg_._2283

2. L-Aspartate-4-semialdehyde:NADP+ oxidoreductase (phosphorylating) (rxn01643_c), EC 1.2.1.11
   NADPH + H+ + 4-Phospho-L-aspartate => NADP + Phosphate + L-Aspartate4-semialdehyde  (cytosol)
   Genes: 1597__SBML_DOTpSBML_DOT__peg_._1479 or 1597__SBML_DOTpSBML_DOT__peg_._1479

3. L-Homoserine:NAD+ oxidoreductase (rxn01301_c), EC 1.1.1.3
   NAD + L-Homoserine <=> NADH + H+ + L-Aspartate4-semialdehyde  (cytosol)
   Genes: 1597__SBML_DOTpSBML_DOT__peg_._2284 or 1597__SBML_DOTpSBML_DOT__peg_._2284

4. L-Homoserine:NADP+ oxidoreductase (rxn01302_c), EC 1.1.1.3
   NADP + L-Homoserine <=> NADPH + H+ + L-Aspartate4-semialdehyde  (cytosol)
   Genes: 1597__SBML_DOTpSBML_DOT__peg_._2284 or 1597__SBML_DOTpSBML_DOT__peg_._2284

5. ATP:(R)-glycerate 3-phosphotransferase (rxn01102_c), EC 2.7.1.31
   ATP + Glycerate <=> ADP + H+ + 3-Phosphoglycerate  (cytosol)
   Genes: 1597__SBML_DOTpSBML_DOT__peg_._348

6. 3-Phospho-D-glycerate:NAD+ 2-oxidoreductase (rxn01101_c), EC 1.1.1.95
   NAD + 3-Phosphoglycerate <=> NADH + H+ + 3-Phosphonooxypyruvate  (cytosol)
   Genes: 1597__SBML_DOTpSBML_DOT__peg_._1113

7. D-Glycerate:NADP+ 2-oxidoreductase (rxn01013_c), EC 1.1.1.79, 1.1.1.81
   NADP + Glycerate <=> NADPH + H+ + Hydroxypyruvate  (cytosol)
   Genes: 1597__SBML_DOTpSBML_DOT__peg_._870 or 1597__SBML_DOTpSBML_DOT__peg_._870

8. D-Glycerate:NAD+ 2-oxidoreductase (rxn01011_c), EC 1.1.1.26, 1.1.1.29, 1.1.1.81
   NAD + Glycerate <=> NADH + H+ + Hydroxypyruvate  (cytosol)
   Genes: 1597__SBML_DOTpSBML_DOT__peg_._870 or 1597__SBML_DOTpSBML_DOT__peg_._870 or 1597__SBML_DOTpSBML_DOT__peg_._870

9. ATP:L-homoserine O-phosphotransferase (rxn01300_c), EC 2.7.1.39
   ATP + L-Homoserine <=> ADP + H+ + O-Phospho-L-homoserine  (cytosol)
   Genes: 1597__SBML_DOTpSBML_DOT__peg_._2286

10. O-phospho-L-homoserine phosphate-lyase (adding water;L-threonine-forming) (rxn01069_c), EC 4.2.3.1, 4.2.99.2
   H2O + O-Phospho-L-homoserine => Phosphate + L-Threonine  (cytosol)
   Genes: 1597__SBML_DOTpSBML_DOT__peg_._2285

11. L-threonine ammonia-lyase (2-oxobutanoate-forming) (rxn00737_c), EC 4.3.1.19
   L-Threonine => NH3 + 2-Oxobutyrate  (cytosol)
   Genes: 1597__SBML_DOTpSBML_DOT__peg_._2257

12. L-Arginine:glycine amidinotransferase (rxn00404_c), EC 2.1.4.1
   Glycine + L-Arginine <=> Ornithine + Glycocyamine  (cytosol)
   Genes: 1597__SBML_DOTpSBML_DOT__peg_._1635 or 1597__SBML_DOTpSBML_DOT__peg_._393

13. rxn12191 (rxn12191_c), EC 1.1.1.-, 1.1.1.1
   NADP + Choline <=> NADPH + H+ + Betaine aldehyde  (cytosol)
   Genes: 1597__SBML_DOTpSBML_DOT__peg_._1732 or 1597__SBML_DOTpSBML_DOT__peg_._2213 or 1597__SBML_DOTpSBML_DOT__peg_._3247

14. choline dehydrogenase (rxn10770_c), EC 1.1.1.1
   NAD + Choline <=> NADH + H+ + Betaine aldehyde  (cytosol)
   Genes: 1597__SBML_DOTpSBML_DOT__peg_._1732 or 1597__SBML_DOTpSBML_DOT__peg_._2213 or 1597__SBML_DOTpSBML_DOT__peg_._3247

15. L-cystathionine cysteine-lyase (deaminating; 2-oxobutanoate-forming) (rxn00742_c), EC 4.4.1.1
   H2O + Cystathionine => NH3 + L-Cysteine + 2-Oxobutyrate  (cytosol)
   Genes: 1597__SBML_DOTpSBML_DOT__peg_._369

16. L-serine ammonia-lyase (rxn00165_c), EC 4.2.1.13, 4.3.1.17, 4.3.1.19
   L-Serine => NH3 + Pyruvate  (cytosol)
   Genes: 1597__SBML_DOTpSBML_DOT__peg_._3337 and 1597__SBML_DOTpSBML_DOT__peg_._3338

17. dihydrolipoylprotein:NAD+ oxidoreductase (rxn06493_c), EC 1.8.1.4
   NAD + Dihydrolipolprotein <=> NADH + H+ + Lipoylprotein  (cytosol)
   Genes: 1597__SBML_DOTpSBML_DOT__peg_._3311 or 1597__SBML_DOTpSBML_DOT__peg_._3311

18. 5,10-Methylenetetrahydrofolate:glycine hydroxymethyltransferase (rxn00692_c), EC 2.1.2.1
   H2O + Glycine + 5-10-Methylenetetrahydrofolate <=> L-Serine + Tetrahydrofolate  (cytosol)
   Genes: 1597__SBML_DOTpSBML_DOT__peg_._3293

19. L-serine hydro-lyase [adding 1-C-(indol-3-yl)glycerol 3-phosphate; L-tryptophan and glyceraldehyde-3-phosphate-forming] (rxn01964_c), EC 4.2.1.20
   L-Serine + Indoleglycerol phosphate => H2O + L-Tryptophan + Glyceraldehyde3-phosphate  (cytosol)
   Genes: 1597__SBML_DOTpSBML_DOT__peg_._1762 and 1597__SBML_DOTpSBML_DOT__peg_._1763

20. S-aminomethyldihydrolipoylprotein:(6S)-tetrahydrofolate aminomethyltransferase (ammonia-forming) (rxn06600_c), EC 2.1.2.10
   Tetrahydrofolate + S-Aminomethyldihydrolipoylprotein => NH3 + 5-10-Methylenetetrahydrofolate + Dihydrolipolprotein  (cytosol)
   Genes: 1597__SBML_DOTpSBML_DOT__peg_._3311 or 1597__SBML_DOTpSBML_DOT__peg_._2407

Genes: 1597__SBML_DOTpSBML_DOT__peg_._3337, 1597__SBML_DOTpSBML_DOT__peg_._3338, 1597__SBML_DOTpSBML_DOT__peg_._3311, 1597__SBML_DOTpSBML_DOT__peg_._1481, 1597__SBML_DOTpSBML_DOT__peg_._2283, 1597__SBML_DOTpSBML_DOT__peg_._348, 1597__SBML_DOTpSBML_DOT__peg_._3293, 1597__SBML_DOTpSBML_DOT__peg_._2284, 1597__SBML_DOTpSBML_DOT__peg_._1479, 1597__SBML_DOTpSBML_DOT__peg_._2257, 1597__SBML_DOTpSBML_DOT__peg_._870, 1597__SBML_DOTpSBML_DOT__peg_._2286, 1597__SBML_DOTpSBML_DOT__peg_._1635, 1597__SBML_DOTpSBML_DOT__peg_._393, 1597__SBML_DOTpSBML_DOT__peg_._1732, 1597__SBML_DOTpSBML_DOT__peg_._2213, 1597__SBML_DOTpSBML_DOT__peg_._3247, 1597__SBML_DOTpSBML_DOT__peg_._2285, 1597__SBML_DOTpSBML_DOT__peg_._1113, 1597__SBML_DOTpSBML_DOT__peg_._2407, 1597__SBML_DOTpSBML_DOT__peg_._369, 1597__SBML_DOTpSBML_DOT__peg_._1762, 1597__SBML_DOTpSBML_DOT__peg_._1763